MetaCyc:S-adenosyl-L-methionine salvage II in Arabidopsis thaliana
Subsystem of Model Exported from COBRA Toolbox (emilpaulitz/PCM), a genome-scale metabolic model of Arabidopsis thaliana. It holds 3 reactions and 6 genes.

- H2O, water + Adenosylhomocysteine → Homocysteine + Adenosine in the chloroplast. S-adenosyl-L-homocysteine hydrolase (EC 3.13.2.1), encoded by Potri.001G320500 or Potri.017G059400. Evidence and GPR from Uniprot or BRENDA
- Homocysteine + 5-Methyltetrahydropteroyltri-L-glutamate → L-Methionine + Tetrahydropteroyltri-L-glutamate in the chloroplast. 5-Methyltetrahydropteroyltri-L-glutamate:L-homocysteine S-methyltransferase (EC 2.1.1.14), encoded by T459_01882 or lcl_AYRZ02000010.1_prot_PHT71251.1_1753.
- H2O, water + Adenosine 5-triphosphate + L-Methionine → Orthophosphate + Diphosphate, Pyrophosphate + S-Adenosylmethionine in the chloroplast. ATP:L-methionine S-adenosyltransferase (EC 2.5.1.6), encoded by GRMZM2G120302_T02.CDS or GRMZM2G120302_T01.CDS. Evidence and GPR from Uniprot or BRENDA

Genes: T459_01882, lcl_AYRZ02000010.1_prot_PHT71251.1_1753, GRMZM2G120302_T02.CDS, GRMZM2G120302_T01.CDS, Potri.001G320500, Potri.017G059400